Starch and sucrose metabolism in Lactobacillus iners
Subsystem of Lactobacillus iners LEAF 2062A-h1 (Tjmoutinho/Lactobacillus), a genome-scale metabolic model of Lactobacillus iners. It holds 8 reactions and 7 genes.
The model file names no subsystems; reactions are grouped by the subsystem or pathway that their identifiers have in BiGG, VMH, KEGG or MetaCyc, so a group may be only a fragment of its pathway.

1. alpha,alpha-Trehalose:orthophosphate beta-D-glucosyltransferase, EC 2.4.1.64
   Phosphate + TRHL ⇌ D-Glucose + beta-D-Glucose 1-phosphate  (cytosol)
   Genes: 879303_._3_._peg_._209

2. Maltose:phosphate 1-beta-D-glucosyltransferase, EC 2.4.1.8
   Phosphate + Maltose ⇌ D-Glucose + beta-D-Glucose 1-phosphate  (cytosol)
   Genes: 879303_._3_._peg_._209

3. alpha,alpha-Trehalose-6-phosphate phosphoglucohydrolase, EC 3.2.1.122, 3.2.1.93
   H2O + Trehalose 6-phosphate ⇌ D-Glucose + D-glucose-6-phosphate  (cytosol)
   Genes: 879303_._3_._peg_._273

4. Maltodextrin glucosidase (maltotriose), EC 2.4.1.8, 3.2.1.20
   H2O + Amylotriose ⇌ D-Glucose + Maltose  (cytosol)
   Genes: 879303_._3_._peg_._212

5. maltose glucohydrolase, EC 3.2.1.20
   H2O + Maltose → 2 D-Glucose  (cytosol)
   Genes: 879303_._3_._peg_._212 or 879303_._3_._peg_._312

6. beta-D-Glucose 1-phosphate 1,6-phosphomutase, EC 5.4.2.6
   beta-D-Glucose 1-phosphate ⇌ beta-D-Glucose 6-phosphate  (cytosol)
   Genes: 879303_._3_._peg_._208 or 879303_._3_._peg_._208

7. 3-phospho-D-glyceroyl-phosphate:alpha-D-glucose-1-phosphate 6-phosphotransferase, EC 2.7.1.106
   H+ + Glucose-1-phosphate + 1,3-Bisphospho-D-glycerate ⇌ 3-Phosphoglycerate + alpha-D-glucose-1,6-biphosphate  (cytosol)
   Genes: 879303_._3_._peg_._375

8. Maltose-6'-phosphate 6-phosphoglucohydrolase, EC 3.2.1.122
   H2O + maltose-6-phosphate → D-Glucose + D-glucose-6-phosphate  (cytosol)
   Genes: 879303_._3_._peg_._148